AGORA2 Streptococcus sanguinis SK49: Purine synthesis
Organism: Streptococcus sanguinis SK49
11 reactions and 11 genes.

1. adenylsuccinate lyase (ADSL1r), EC 4.3.2.2
   N6-(1,2-Dicarboxyethyl)-AMP <=> AMP + Fumarate  (cytosol)
   Genes: (WP_002931767.1 or HMPREF9380_RS10115) or (HMPREF9380_RS10115 or WP_002931767.1)

2. adenylosuccinate lyase (ADSL2r), EC 4.3.2.2
   (S)-2-[5-Amino-1-(5-phospho-D-ribosyl)imidazole-4-carboxamido]succinate <=> 5-Amino-1-(5-Phospho-D-ribosyl)imidazole-4-carboxamide + Fumarate  (cytosol)
   Genes: (HMPREF9380_RS10115 or WP_002931767.1) or (WP_002931767.1 or HMPREF9380_RS10115)

3. Phosphoribosylaminoimidazolecarboxamide Formyltransferase (AICART), EC 2.1.2.3
   10-Formyltetrahydrofolate + 5-Amino-1-(5-Phospho-D-ribosyl)imidazole-4-carboxamide <=> 5-Formamido-1-(5-phospho-D-ribosyl)imidazole-4-carboxamide + 5,6,7,8-Tetrahydrofolate  (cytosol)
   Genes: 888808.3.138_12.peg

4. IMP Cyclohydrolase (IMPC), EC 2.1.2.3, 3.5.4.10
   H2O + IMP <=> 5-Formamido-1-(5-phospho-D-ribosyl)imidazole-4-carboxamide  (cytosol)
   Genes: 888808.3.138_12.peg

5. Glutamine Phosphoribosyldiphosphate Amidotransferase (GLUPRT), EC 2.4.2.14
   L-glutamine + H2O + 5-Phospho-alpha-D-ribose 1-diphosphate => L-glutamate + Diphosphate + 5-Phospho-beta-D-ribosylamine  (cytosol)
   Genes: 888808.3.134.peg

6. phosphoribosylglycinamide synthetase (PRAGS), EC 6.3.4.13
   ATP + Glycine + 5-Phospho-beta-D-ribosylamine => ADP + N1-(5-Phospho-D-ribosyl)glycinamide + H+ + phosphate  (cytosol)
   Genes: 888808.3.140.peg

7. phosphoribosylglycinamide formyltransferase, irreversible (GARFTi), EC 2.1.2.2
   10-Formyltetrahydrofolate + N1-(5-Phospho-D-ribosyl)glycinamide => N2-Formyl-N1-(5-phospho-D-ribosyl)glycinamide + H+ + 5,6,7,8-Tetrahydrofolate  (cytosol)
   Genes: 888808.3.136_3.peg

8. Phosphoribosylformylglycinamidine Synthase (PRFGS), EC 6.3.5.3
   ATP + N2-Formyl-N1-(5-phospho-D-ribosyl)glycinamide + L-glutamine + H2O => ADP + 2-(Formamido)-N1-(5-phospho-D-ribosyl)acetamidine + L-glutamate + H+ + phosphate  (cytosol)
   Genes: 888808.3.133_5_6.peg or 888808.3.133_5_6.peg

9. phosphoribosylaminoimidazole synthase (PRAIS), EC 6.3.3.1
   ATP + 2-(Formamido)-N1-(5-phospho-D-ribosyl)acetamidine => ADP + 5-amino-1-(5-phospho-D-ribosyl)imidazole + 2 H+ + phosphate  (cytosol)
   Genes: 888808.3.135_8.peg

10. Phosphoribosylaminoimidazole carboxylase (AIRC4), EC 4.1.1.21
   5-amino-1-(5-phospho-D-ribosyl)imidazole + ATP + Bicarbonate => 5-amino-1-(5-phospho-D-ribosyl)imidazole-4-carboxylate + ADP + H+ + phosphate  (cytosol)
   Genes: 888808.3.142_22.peg or 888808.3.143_9.peg

11. phosphoribosylaminoimidazolesuccinocarboxamide synthase (PRASCSi), EC 6.3.2.6
   5-amino-1-(5-phospho-D-ribosyl)imidazole-4-carboxylate + L-aspartate + ATP => (S)-2-[5-Amino-1-(5-phospho-D-ribosyl)imidazole-4-carboxamido]succinate + ADP + H+ + phosphate  (cytosol)
   Genes: 888808.3.132_10.peg